One subsystem of Clostridium acetobutylicum ATCC 824 (ModelSEED/ProjectNotebooks), a genome-scale metabolic model of Clostridium acetobutylicum ATCC 824: 54 reactions and 33 genes.
The model file names no subsystems; reactions are grouped by the subsystem or pathway that their identifiers have in BiGG, VMH, KEGG or MetaCyc, so a group may be only a fragment of its pathway.

1. 5-Phosphoribosylamine:pyrophosphate phosphoribosyltransferase, EC 2.4.2.14
   PRPP + L-Glutamine + H2O => L-Glutamate + 5-Phosphoribosylamine + PPi  (cytosol)
   Genes: peg_1549

2. 5-Phospho-D-ribosylamine:glycine ligase (ADP-forming), EC 6.3.4.13
   Glycine + 5-Phosphoribosylamine + ATP => GAR + Phosphate + H+ + ADP  (cytosol)
   Genes: peg_1553

3. 10-Formyltetrahydrofolate:5'-phosphoribosylglycinamide, EC 2.1.2.2
   GAR + 10-Formyltetrahydrofolate <=> N-Formyl-GAR + H+ + Tetrahydrofolate  (cytosol)
   Genes: peg_1551

4. 10-Formyltetrahydrofolate:5'-phosphoribosyl-5-amino-4-, EC 2.1.2.3
   AICAR + 10-Formyltetrahydrofolate <=> Tetrahydrofolate + FAICAR  (cytosol)
   Genes: peg_1552

5. IMP 1,2-hydrolase (decyclizing), EC 2.1.2.3, 3.5.4.10
   IMP + H2O <=> FAICAR  (cytosol)
   Genes: peg_1552

6. 5'-Phosphoribosylformylglycinamide:L-glutamine amido-ligase, EC 6.3.5.3
   L-Glutamine + ATP + H2O + N-Formyl-GAR => Phosphate + L-Glutamate + H+ + ADP + 5'-Phosphoribosylformylglycinamidine  (cytosol)
   Genes: peg_1810

7. 2-(Formamido)-N1-(5-phosphoribosyl)acetamidine cyclo-ligase, EC 6.3.3.1
   ATP + 5'-Phosphoribosylformylglycinamidine <=> AIR + Phosphate + H+ + ADP  (cytosol)
   Genes: peg_1550

8. Guanosine 5'-triphosphate pyrophosphohydrolase, EC 3.6.1.19, 3.6.1.8
   GTP + H2O => GMP + PPi  (cytosol)
   Genes: peg_3337

9. Guanosine 5'-monophosphate phosphohydrolase, EC 3.1.3.5
   GMP + H2O => Phosphate + H+ + Guanosine  (cytosol)
   Genes: peg_2113 or peg_522

10. guanosine:orthophosphate ribosyltransferase, EC 2.4.2.1, 2.4.2.15
   Phosphate + H+ + Guanosine <=> Guanine + Ribose 1-phosphate  (cytosol)
   Genes: peg_2212

11. GMP:pyrophosphate phosphoribosyltransferase, EC 2.4.2.22, 2.4.2.7, 2.4.2.8
   PRPP + Guanine => GMP + PPi  (cytosol)
   Genes: peg_3328

12. NADH:guanosine-5'-phosphate oxidoreductase(deaminating), EC 1.6.6.8, 1.7.1.7
   NADPH + GMP + 2 H+ => IMP + NH3 + NADP  (cytosol)
   Genes: peg_3588

13. Inosine 5'-monophosphate phosphohydrolase, EC 3.1.3.5, 3.1.3.99
   IMP + H2O => Inosine + Phosphate + H+  (cytosol)
   Genes: peg_2113 or peg_522

14. inosine:orthophosphate ribosyltransferase, EC 2.4.2.1, 2.4.2.15
   Inosine + Phosphate + H+ <=> HYXN + Ribose 1-phosphate  (cytosol)
   Genes: peg_2212

15. IMP:pyrophosphate phosphoribosyltransferase, EC 2.4.2.8
   PRPP + HYXN => IMP + PPi  (cytosol)
   Genes: peg_3328

16. IMP:NAD+ oxidoreductase, EC 1.1.1.205
   IMP + H2O + NAD <=> XMP + H+ + NADH  (cytosol)
   Genes: peg_3784 or peg_2836

17. Xanthosine-5'-phosphate:L-glutamine amido-ligase (AMP-forming), EC 6.3.5.2
   XMP + L-Glutamine + ATP + H2O => AMP + L-Glutamate + GMP + H+ + PPi  (cytosol)
   Genes: peg_2835

18. ATP:(d)GMP phosphotransferase, EC 2.7.4.8
   ATP + GMP <=> GDP + ADP  (cytosol)
   Genes: peg_1873

19. Xanthosine 5'-phosphate phosphohydrolase, EC 3.1.3.5
   XMP + H2O => Phosphate + Xanthosine + H+  (cytosol)
   Genes: peg_2113 or peg_522

20. Xanthosine:orthophosphate ribosyltransferase, EC 2.4.2.-, 2.4.2.1
   Phosphate + Xanthosine + H+ <=> XAN + Ribose 1-phosphate  (cytosol)
   Genes: peg_2212

21. XMP:pyrophosphate phosphoribosyltransferase, EC 2.4.2.22, 2.4.2.8
   PRPP + XAN => XMP + PPi  (cytosol)
   Genes: peg_1038 or peg_3328

22. Adenosine:orthophosphate ribosyltransferase, EC 2.4.2.1
   Phosphate + H+ + Adenosine <=> Adenine + Ribose 1-phosphate  (cytosol)
   Genes: peg_2212

23. Deoxyadenosine:orthophosphate ribosyltransferase, EC 2.4.2.1
   Deoxyadenosine + Phosphate + H+ <=> Adenine + deoxyribose-1-phosphate  (cytosol)
   Genes: peg_2212

24. AMP:pyrophosphate phosphoribosyltransferase, EC 2.4.2.7, 2.4.2.8
   Adenine + PRPP => AMP + PPi  (cytosol)
   Genes: peg_2421

25. Deoxyguanosine:orthophosphate ribosyltransferase, EC 2.4.2.1, 2.4.2.4
   Deoxyguanosine + Phosphate + H+ <=> Guanine + deoxyribose-1-phosphate  (cytosol)
   Genes: peg_2212

26. Guanine aminohydrolase, EC 3.5.4.3
   Guanine + H2O + H+ => NH3 + XAN  (cytosol)
   Genes: peg_452

27. Deoxyinosine:orthophosphate ribosyltransferase, EC 2.4.2.1, 2.4.2.4
   Deoxyinosine + Phosphate + H+ <=> deoxyribose-1-phosphate + HYXN  (cytosol)
   Genes: peg_2212

28. IMP:L-aspartate ligase (GDP-forming), EC 6.3.4.4
   IMP + GTP + L-Aspartate => Adenylosuccinate + Phosphate + 2 H+ + GDP  (cytosol)
   Genes: peg_3705

29. N6-(1,2-Dicarboxyethyl)AMP AMP-lyase, EC 4.3.2.2
   Adenylosuccinate <=> AMP + Fumarate  (cytosol)
   Genes: peg_1975

30. 1-(5'-Phosphoribosyl)-5-amino-4-(N-succinocarboxamide)-imidazole, EC 4.3.2.2
   SAICAR <=> AICAR + Fumarate  (cytosol)
   Genes: peg_1975

31. ATP:GTP 3'-pyrophosphotransferase, EC 2.7.6.5
   GTP + ATP <=> Guanosine 5'-triphosphate,3'-diphosphate + AMP  (cytosol)
   Genes: peg_2420

32. 2'-Deoxyinosine-5'-triphosphate pyrophosphohydrolase, EC 3.6.1.-, 3.6.1.19
   dITP + H2O => dIMP + PPi  (cytosol)
   Genes: peg_3337

33. Inosine 5'-triphosphate pyrophosphohydrolase, EC 3.6.1.-, 3.6.1.19, 3.6.1.8
   ITP + H2O => IMP + PPi  (cytosol)
   Genes: peg_3337

34. 1-(5-Phospho-D-ribosyl)-5-amino-4-imidazolecarboxylate carboxy-lyase, EC 4.1.1.21
   H+ + 5'-Phosphoribosyl-4-carboxy-5-aminoimidazole => AIR + CO2  (cytosol)
   Genes: peg_1547

35. Adenosine 5'-monophosphate phosphohydrolase, EC 3.1.3.5
   AMP + H2O => Phosphate + H+ + Adenosine  (cytosol)
   Genes: peg_2113 or peg_522

36. Adenosine aminohydrolase, EC 3.5.4.4
   H2O + H+ + Adenosine => NH3 + Inosine  (cytosol)
   Genes: peg_3135

37. ATP:sulfate adenylyltransferase, EC 2.7.7.4
   Sulfate + ATP + H+ <=> APS + PPi  (cytosol)
   Genes: peg_283 and peg_284

38. ATP:adenylylsulfate 3'-phosphotransferase, EC 2.7.1.25
   APS + ATP <=> 3-phosphoadenylylsulfate + ADP  (cytosol)
   Genes: peg_277

39. Ribonucleotide reductase: ATP, EC 1.17.4.2
   trdrd + ATP => trdox + dATP + H2O  (cytosol)
   Genes: peg_649 or peg_1370

40. Ribonucleotide reductase: GDP, EC 1.17.4.1
   trdrd + GDP => trdox + H2O + dGDP  (cytosol)
   Genes: peg_3399 and peg_3400

41. ATP:(d)GMP phosphotransferase, EC 2.7.4.12, 2.7.4.8
   ATP + dGMP <=> ADP + dGDP  (cytosol)
   Genes: peg_1873

42. Ribonucleotide reductase: GTP, EC 1.17.4.2
   trdrd + GTP => trdox + H2O + dGTP  (cytosol)
   Genes: peg_649 or peg_1370

43. 2'-Deoxyguanosine 5'-triphosphate pyrophosphohydrolase, EC 3.6.1.-, 3.6.1.19
   H2O + dGTP => PPi + dGMP  (cytosol)
   Genes: peg_3337

44. 2'-Deoxyguanosine 5'-monophosphate phosphohydrolase, EC 3.1.3.5
   H2O + dGMP => Deoxyguanosine + Phosphate + H+  (cytosol)
   Genes: peg_2113 or peg_522

45. Ribonucleotide reductase: ADP, EC 1.17.4.1
   trdrd + ADP => trdox + dADP + H2O  (cytosol)
   Genes: peg_3399 and peg_3400

46. ATP:AMP phosphotransferase, EC 2.7.4.11, 2.7.4.3
   dAMP + ATP <=> dADP + ADP  (cytosol)
   Genes: peg_3240

47. XTP pyrophosphohydrolase, EC 3.6.1.-, 3.6.1.19, 3.6.1.66
   XTP + H2O => XMP + PPi  (cytosol)
   Genes: peg_3337

48. 2'-Deoxyadenosine 5'-monophosphate phosphohydrolase, EC 3.1.3.5
   dAMP + H2O => Deoxyadenosine + Phosphate + H+  (cytosol)
   Genes: peg_2113 or peg_522

49. Deoxyadenosine aminohydrolase, EC 3.5.4.4
   Deoxyadenosine + H2O + H+ => Deoxyinosine + NH3  (cytosol)
   Genes: peg_3135

50. 1-(5-Phosphoribosyl)-5-amino-4-carboxyimidazole:L-aspartate ligase, EC 6.3.2.6
   ATP + L-Aspartate + 5'-Phosphoribosyl-4-carboxy-5-aminoimidazole => Phosphate + 2 H+ + ADP + SAICAR  (cytosol)
   Genes: peg_1548

51. ATP phosphohydrolase (protein-secreting), EC 3.6.1.15, 3.6.1.3, 3.6.1.5
   ATP + H2O => Phosphate + H+ + ADP  (cytosol)
   Genes: none (spontaneous)

52. ATP:AMP phosphotransferase, EC 2.7.4.3
   AMP + ATP <=> 2 ADP  (cytosol)
   Genes: peg_3240

53. rxn04457
   5-Hydroxy-2-oxo-4-ureido-2,5-dihydro-1H-imidazole-5-carboxylate + H+ => CO2 + (R)-Allantoin  (cytosol)
   Genes: none (spontaneous)

54. rxn04456, EC 4.1.1.-
   5-Hydroxy-2-oxo-4-ureido-2,5-dihydro-1H-imidazole-5-carboxylate + H+ => (S)(+)-Allantoin_C4H6N4O3 + CO2  (cytosol)
   Genes: none (spontaneous)

Genes: peg_2113, peg_522, peg_3328, peg_2835, peg_1549, peg_2212, peg_3337, peg_2420, peg_1550, peg_1547, peg_3135, peg_283, peg_284, peg_452, peg_2421, peg_277, peg_1551, peg_1552, peg_3784, peg_2836, peg_3705, peg_3588, peg_649, peg_1370, peg_3399, peg_3400, peg_1810, peg_1975, peg_1038, peg_1873, peg_3240, peg_1553, peg_1548

Subsystem: Purine metabolism